Galactose metabolism in Streptococcus pneumoniae England14 9
Subsystem of AGORA2 Streptococcus pneumoniae England14 9, a genome-scale metabolic model of Streptococcus pneumoniae England14 9, version 2.01. It holds 10 reactions and 12 genes.

1. 6-phospho-beta-galactosidase, EC 3.2.1.85
   H2O + Lactose 6-phosphate <-> 6-Phospho-D-galactose + D-glucose  (cytosol)

2. 6-phospho-beta-galactosidase, EC 3.2.1.85
   H2O + Lactose 6-phosphate <-> 6-Phospho-D-galactose + beta D-glucose  (cytosol)
   Genes: CN75_RS08430

3. galactose-6-phosphate isomerase, EC 5.3.1.26
   6-Phospho-D-galactose <-> D-Tagatose 6-phosphate  (cytosol)
   Genes: CN75_RS08395 or CN75_RS08400

4. b-galactosidase, EC 3.2.1.23
   H2O + Lactose -> D-Galactose + D-glucose  (cytosol)
   Genes: CN75_RS06000 or CN75_RS05995 or CN75_RS03500

5. Galactokinase, EC 2.7.1.6
   ATP + D-Galactose -> ADP + D-galactopyranose 1-phosphate + H+  (cytosol)
   Genes: CN75_RS11565

6. Galactose-1-Phosphate Uridylyltransferase, EC 2.7.7.10, 2.7.7.64
   D-galactopyranose 1-phosphate + H+ + UTP <-> Diphosphate + UDP-D-galactose(2-)  (cytosol)
   Genes: CN75_RS11560

7. UDPglucose 4-Epimerase, EC 5.1.3.2
   UDPglucose <-> UDP-D-galactose(2-)  (cytosol)
   Genes: CN75_RS11630 or CN75_RS10410

8. UDPglucose-Hexose-1-Phosphate Uridylyltransferase, EC 2.7.7.12
   D-galactopyranose 1-phosphate + UDPglucose <-> D-Glucose 1-phosphate + UDP-D-galactose(2-)  (cytosol)

9. UTP-Glucose-1-Phosphate Uridylyltransferase, EC 2.7.7.9
   D-Glucose 1-phosphate + H+ + UTP <-> Diphosphate + UDPglucose  (cytosol)
   Genes: CN75_RS12945

10. Tagatose-bisphosphate aldolase, EC 4.1.2.40
   D-Tagatose 1,6-biphosphate <-> Dihydroxyacetone phosphate + Glyceraldehyde 3-phosphate  (cytosol)
   Genes: CN75_RS08410